# Cardiolipin Biosynthesis CL(18:2(9Z,11Z)/20:4(5Z,8Z,11Z,14Z)/20:4(5Z,8Z,11Z,14Z)/20:4(5Z,8Z,11Z,14Z)) (SMP0656418)

Organism: Rattus norvegicus
Category: Metabolite Pathway / Metabolic

## Summary
Cardiolipin (CL) is an important component of the inner mitochondrial membrane where it constitutes about 20% of the total lipid composition. It is essential for the optimal function of numerous enzymes that are involved in mitochondrial energy metabolism (Wikipedia). Cardiolipin biosynthesis occurs mainly in the mitochondria, but there also exists an alternative synthesis route for CDP-diacylglycerol that takes place in the endoplasmic reticulum. This second route may supplement this pathway. All membrane-localized enzymes are coloured dark green in the image. First, dihydroxyacetone phosphate (or glycerone phosphate) from glycolysis is used by the cytosolic enzyme glycerol-3-phosphate dehydrogenase [NAD(+)] to synthesize sn-glycerol 3-phosphate. Second, the mitochondrial outer membrane enzyme glycerol-3-phosphate acyltransferase esterifies an acyl-group to the sn-1 position of sn-glycerol 3-phosphate to form 1-acyl-sn-glycerol 3-phosphate (lysophosphatidic acid or LPA). Third, the enzyme 1-acyl-sn-glycerol-3-phosphate acyltransferase converts LPA into phosphatidic acid (PA or 1,2-diacyl-sn-glycerol 3-phosphate) by esterifying an acyl-group to the sn-2 position of the glycerol backbone. PA is then transferred to the inner mitochondrial membrane to continue cardiolipin synthesis. Fourth, magnesium-dependent phosphatidate cytidylyltransferase catalyzes the conversion of PA into CDP-diacylglycerol. Fifth, CDP-diacylglycerol--glycerol-3-phosphate 3-phosphatidyltransferase synthesizes phosphatidylglycerophosphate (PGP). Sixth, phosphatidylglycerophosphatase and protein-tyrosine phosphatase dephosphorylates PGP to form phosphatidylglycerol (PG). Last, cardiolipin synthase catalyzes the synthesis of cardiolipin by transferring a phosphatidyl group from a second CDP-diacylglycerol to PG. It requires a divalent metal cation cofactor.

## References
PMID 15057822, PMID 22673903, PMID 15489334, PMID 15632090